Gut microbiome atlas model msp_1603c: genome-scale metabolic model of Atopobium parvulum 2 (metagenomic species pangenome msp_1603c)
An automatically built model of a metagenomic species pangenome from the Human Gut Microbiome Atlas. It has no gene rules.

The model has 1080 reactions, 1135 metabolites and 0 genes. Metabolites by compartment: cytosol 1000, boundary 134, extracellularC 1.
The model file names no subsystems; reactions are grouped by the subsystem or pathway that their identifiers have in BiGG, VMH, KEGG or MetaCyc, so a group may be only a fragment of its pathway.

Subsystems (reactions, genes):
- Reactions with no subsystem: 330, 0
- Transport: 145, 0
- Exchange and demand reactions: 125, 0
- Purine metabolism: 42, 0
- Pyrimidine metabolism: 20, 0
- Galactose metabolism: 20, 0
- Glycolysis / Gluconeogenesis: 19, 0
- Cysteine and methionine metabolism: 16, 0
- Aminoacyl-tRNA biosynthesis: 16, 0
- Lysine biosynthesis: 12, 0
- Terpenoid backbone biosynthesis: 12, 0
- Amino sugar and nucleotide sugar metabolism: 11, 0
- Alanine, aspartate and glutamate metabolism: 11, 0
- Nicotinate and nicotinamide metabolism: 11, 0
- Starch and sucrose metabolism: 10, 0
- Fatty acid biosynthesis: 10, 0
- Pentose phosphate pathway: 10, 0
- Peptidoglycan biosynthesis: 10, 0
- Pyruvate metabolism: 9, 0
- Fatty Acid Degradation: 9, 0
- Glycine, serine and threonine metabolism: 8, 0
- Arginine and proline metabolism: 8, 0
- Pantothenate and CoA biosynthesis: 7, 0
- Porphyrin and chlorophyll metabolism: 7, 0
- Thiamine metabolism: 7, 0
- One carbon pool by folate: 7, 0
- Phenylalanine, tyrosine and tryptophan biosynthesis: 7, 0
- Propanoate metabolism: 6, 0
- Fructose and mannose metabolism: 6, 0
- Glycerolipid metabolism: 6, 0
- Glutathione metabolism: 5, 0
- Taurine and hypotaurine metabolism: 5, 0
- Citrate cycle (TCA cycle): 5, 0
- Glycerophospholipid metabolism: 5, 0
- Butanoate metabolism: 5, 0
- Folate biosynthesis: 5, 0
- Vitamin B6 metabolism: 4, 0
- Streptomycin biosynthesis: 4, 0
- Glyoxylate and dicarboxylate metabolism: 4, 0
- Tryptophan metabolism: 4, 0
- Valine, leucine and isoleucine biosynthesis: 4, 0
- Benzoate degradation: 4, 0
- Primary bile acid biosynthesis: 4, 0
- Nitrogen metabolism: 3, 0
- Riboflavin metabolism: 3, 0
- Phenylalanine metabolism: 3, 0
- D-Glutamine and D-glutamate metabolism: 3, 0
- Pentose and glucuronate interconversions: 3, 0
- Tropane, piperidine and pyridine alkaloid biosynthesis: 3, 0
- beta-Alanine metabolism: 3, 0
- Methane metabolism: 3, 0
- Carbon fixation in photosynthetic organisms: 3, 0
- Sphingolipid metabolism: 3, 0
- alpha-Linolenic acid metabolism: 3, 0
- Nitrotoluene degradation: 3, 0
- Drug metabolism - other enzymes: 3, 0
- Drug metabolism - cytochrome P450: 3, 0
- D-Alanine metabolism: 2, 0
- Sulfur metabolism: 2, 0
- Valine, leucine and isoleucine degradation: 2, 0
- Cyanoamino acid metabolism: 2, 0
- Tyrosine metabolism: 2, 0
- Lipopolysaccharide biosynthesis: 2, 0
- Steroid biosynthesis: 2, 0
- Naphthalene degradation: 2, 0
- Metabolism of xenobiotics by cytochrome P450: 2, 0
- Arachidonic acid metabolism: 2, 0
- tetrahydropteridine recycling: 2, 0
- Ascorbate and aldarate metabolism: 2, 0
- Chloroalkane and chloroalkene degradation: 2, 0
- (aminomethyl)phosphonate degradation: 1, 0
- pyruvate fermentation to acetate and lactate I: 1, 0
- S-methyl-5-thio-alpha-D-ribose 1-phosphate degradation II: 1, 0
- Ubiquinone and other terpenoid-quinone biosynthesis: 1, 0
- glycerol degradation V: 1, 0
- Synthesis and degradation of ketone bodies: 1, 0
- superpathway of (Kdo)2-lipid A biosynthesis: 1, 0
- sedoheptulose bisphosphate bypass: 1, 0
- Retinol metabolism: 1, 0
- Histidine metabolism: 1, 0
- L-lysine biosynthesis I: 1, 0
- phenylmercury acetate degradation: 1, 0
- Aminobenzoate degradation: 1, 0
- Lysine degradation: 1, 0
- Penicillin and cephalosporin biosynthesis: 1, 0
- D-Arginine and D-ornithine metabolism: 1, 0
- Selenocompound metabolism: 1, 0
- lactose degradation II: 1, 0
- Phenylpropanoid biosynthesis: 1, 0
- Caprolactam degradation: 1, 0
- acetyl-CoA fermentation to butanoate II: 1, 0
- Biosynthesis of ansamycins: 1, 0
- Bisphenol degradation: 1, 0
- formaldehyde oxidation II (glutathione-dependent): 1, 0
- long-chain fatty acid activation: 1, 0
- Inositol phosphate metabolism: 1, 0
- Salmonella enterica serotype O:4 O antigen biosynthesis (group B1): 1, 0
- Glycosphingolipid biosynthesis - ganglio series: 1, 0
- UREA CYCLE: 1, 0
- vancomycin resistance I: 1, 0
- Biosynthesis of unsaturated fatty acids: 1, 0
- enterobacterial common antigen biosynthesis: 1, 0
- superpathway of cytosolic glycolysis (plants), pyruvate dehydrogenase and TCA cycle: 1, 0
- fructoselysine and psicoselysine degradation: 1, 0
- ketogluconate metabolism: 1, 0
- ATP biosynthesis: 1, 0
- L-leucine degradation I: 1, 0

Biomass reaction Biomass_Bacteria: 54.613 H2O + 59.98 ATP + 0.001787 NAD + 4.5e-05 NADH + 0.000335 NADPH + 0.000112 NADP + 0.000168 CoA + 0.01128 NH3 + 0.000223 FAD + 0.000223 Pyridoxal phosphate + 0.000223 S-Adenosyl-L-methionine + 0.000279 Acetyl-CoA + 0.2557 L-Glutamate + 0.000223 Heme + 0.003008 Mn2+ + 0.5953 Glycine + 0.003008 Zn2+ + 0.4991 L-Alanine + 0.2091 GTP + 0.3334 L-Lysine + 0.2342 L-Aspartate + 0.000223 GSH + 0.00376 Sulfate + 0.2874 L-Arginine + 0.1298 CTP + 0.2557 L-Glutamine + 0.2097 L-Serine + 0.000223 TPP + 0.003008 Cu2+ + 0.1493 L-Methionine + 0.1401 UTP + 0.004512 Ca2+ + 0.05523 L-Tryptophan + 0.18 L-Phenylalanine + 0.134 L-Tyrosine + 3.1e-05 Malonyl-CoA + 9.8e-05 Succinyl-CoA + 0.08899 L-Cysteine + 0.000223 Tetrahydrofolate + 0.004512 Cl- + 0.4378 L-Leucine + 0.02481 dATP + 0.03327 Putrescine + 0.0921 L-Histidine + 0.000223 5-10-Methylenetetrahydrofolate + 0.2148 L-Proline + 0.2342 L-Asparagine + 0.003008 Co2+ + 0.4119 L-Valine + 0.2465 L-Threonine + 0.000223 10-Formyltetrahydrofolate + 0.000223 Chorismate + 0.000223 Riboflavin + 0.02561 dGTP + 0.007519 Mg + 0.006744 Spermidine + 0.2823 L-Isoleucine + 0.000223 5-Methyltetrahydrofolate + 0.02561 dCTP + 0.02481 TTP + 0.000223 Siroheme + 5.5e-05 Bactoprenyl diphosphate + 0.006767 Fe2+ + 0.006767 fe3 + 0.001345 two linked disacharide tripeptide murein units (uncrosslinked, middle of chain) + 0.000605 two disacharide linked murein units, tripeptide crosslinked tetrapeptide (A2pm->D-ala) (middle of chain) + 0.005381 two linked disacharide tetrapeptide murein units (uncrosslinked, middle of chain) + 0.005448 two disacharide linked murein units, tetrapeptide corsslinked tetrapeptide (A2pm->D-ala) (middle of chain) + 0.000673 three disacharide linked murein units (tetrapeptide crosslinked tetrapeptide (A2pm->D-ala) & tetrapeptide corsslinked tetrapeptide (A2pm->D-ala)) (middle of chain) => 59.81 ADP + 58.8062 Phosphate + 0.7498 PPi + 59.81 H+ + Biomass